"Aromatic amino acid biosynthesis, Phenylalanine, tyrosine and tryptophan biosynthesis" in an organism or community that the file does not name
Subsystem of iPfu, Genome-scale metabolic model of Pyrococcus furiosus Strain DSM 3638 (zhanglab/GEM-iPfu), a genome-scale metabolic model of an organism or community that the file does not name. It holds 17 reactions and 17 genes.

1. Anthranilate phosphoribosyltransferase (AnPRT) (R01073), EC 2.4.2.18
   Diphosphate + N-(5-Phospho-D-ribosyl)anthranilate <=> Anthranilate + 5-Phospho-alpha-D-ribose 1-diphosphate (PRPP)  (cytosol)
   Genes: PF1710
   Evidence: PMID 28781961
   Note: "Most of PRTs have been shown to utilize Mg2+ as divalent cation for enzyme activity. However, Salmonella typhimurium and P. carotovorum AnPRT enzymes have been found to utilize other metal ions, including Mn2+ and Co2+ in addition to Mg2+, for enzyme activity."

2. Archaeal shikimate kinase (SHK Kinase) (R02412), EC 2.7.1.71
   ATP + Shikimate (SHK) => ADP + Shikimate 3-phosphate  (cytosol)
   Genes: PF1694
   Evidence: PMID 11114929, 24602988
   Note: "archaea express a novel shikimate kinase family which, in contrast to its bacterial and eukaryotic counterpart, belongs to the GHMPkinase superfamily, has been reported in Methanocaldococcus jannaschii."

3. 3-phosphoshikimate 1-carboxyvinyltransferase (EPSP synthase) (R03460), EC 2.5.1.19
   Phosphoenolpyruvate (PEP) + Shikimate 3-phosphate <=> Phosphate + 5-Enolpyruvylshikimate 3-phosphate (EPSP)  (cytosol)
   Genes: PF1699
   Evidence: PMID 24602988

4. Chorismate synthase (CS) (R01714), EC 4.2.3.5
   5-Enolpyruvylshikimate 3-phosphate (EPSP) => Phosphate + Chorismate  (cytosol)
   Genes: PF1700
   Evidence: PMID 24602988

5. Anthranilate synthase (AS), Ammonia depedent (R00985), EC 4.1.3.27
   Ammonia + Chorismate => H2O + Pyruvate (Pyr) + Anthranilate  (cytosol)
   Genes: PF1709 and PF1708
   Evidence: PMID 11237738
   Note: "significant inhibition by L-tryptophan was observed in T.kodakarensis, which is distinct from previously reported ASs."

6. Anthranilate synthase (AS), Glutamine depedent (R00986), EC 4.1.3.27
   L-Glutamine (Gln-L) + Chorismate => Pyruvate (Pyr) + L-Glutamic acid (Glu-L) + Anthranilate  (cytosol)
   Genes: PF1709 and PF1708
   Evidence: PMID 11237738
   Note: "significant inhibition by L-tryptophan was observed in T.kodakarensis, which is distinct from previously reported ASs."

7. Monofunctional and thermalstable chorismate mutase (CM) (R01715), EC 5.4.99.5
   Chorismate <=> Prephenate  (cytosol)
   Genes: PF1701
   Evidence: PMID 9665711, 24602988

8. Monofunctional and thermalstable prephenate dehydratase (PDT) (R01373), EC 4.2.1.51
   Prephenate <=> H2O + CO2 + Phenylpyruvate  (cytosol)
   Genes: PF0291
   Evidence: PMID 17115705

9. Shikimate 5-dehydrogenase (SDH) (R02413), EC 1.1.1.25
   NADP + Shikimate (SHK) <=> NADPH + Proton (H+) + 3-Dehydroshikimate  (cytosol)
   Genes: PF1693
   Evidence: PMID 12906831

10. Archaeal 3-dehydroquinate dehydratase (DHQase) (R03084), EC 4.2.1.10
   3-Dehydroquinate (DHQ) <=> H2O + 3-Dehydroshikimate  (cytosol)
   Genes: PF1692
   Evidence: PMID 18931429, 21603259, 24602988
   Note: "archaeal DHQase have shorter helical regions than bacterial orthologs of known structure, based on literature (pmid:18931429)."

11. Phosphoribosyl anthranilate isomerase (PRAI) (R03509), EC 5.3.1.24
   N-(5-Phospho-D-ribosyl)anthranilate <=> 1-(2-Carboxyphenylamino)-1-deoxy-D-ribulose 5-phosphate  (cytosol)
   Genes: PF1707
   Evidence: PMID 23090397

12. Indoleglycerol phosphate synthase (InGPS) (R03508), EC 4.1.1.48
   1-(2-Carboxyphenylamino)-1-deoxy-D-ribulose 5-phosphate <=> H2O + CO2 + Indoleglycerol phosphate (IGP)  (cytosol)
   Genes: PF1711
   Evidence: PMID 30264228
   Note: "Thermal inactivation studies of recombinant PfInGPS at 100 C demonstrated that the protein was highly stable at this temperature with a half-life of 200 min. The half-lives of highly thermostable enzymes from bacteria and archaea are available in literature at 90 C, with the half-life less than 15 min."

13. Tryptophan synthase alpha subunit (TrpA) (R02340), EC 4.2.1.20
   Indoleglycerol phosphate (IGP) <=> Glyceraldehyde 3-phosphate (GAP) + Indole  (cytosol)
   Genes: PF1705
   Evidence: PMID 11118452, 12435500, 24835339
   Note: "a part of multi-step reaction (ec 4.2.1.20, see R02722, R02340+R00674); this part is only catalyzed by alpha subunit."

14. sedoheptulose-7-phosphate:D-glyceraldehyde-3-phosphate glycolaldehyde transferase, Transketolase (TK) (R01641), EC 2.2.1.1
   Glyceraldehyde 3-phosphate (GAP) + Sedoheptulose 7-phosphate <=> alpha-D-Ribose 5-phosphate (R5P) + D-Xylulose 5-phosphate  (cytosol)
   Genes: PF1689 and PF1688
   Evidence: PMID 24600042, 12921536, 24602988
   Note: "TPP-dependent enzyme (see R06863+R06861)"

15. beta-D-Fructose 6-phosphate:D-glyceraldehyde-3-phosphate glycolaldehyde transferase, Transketolase (TK) (R01830_zws), EC 2.2.1.1
   D-Fructose 6-phosphate (F6P) + Glyceraldehyde 3-phosphate (GAP) <=> D-Xylulose 5-phosphate + D-Erythrose 4-phosphate (E4P)  (cytosol)
   Genes: PF1689 and PF1688
   Evidence: PMID 24600042, 12921536, 24602988
   Note: "beta-D-Fructose 6-phosphate (C05345) change to generic D-Fructose 6-phosphate (C00085), to keep consistent as other reactions in the GEM"

16. 3-deoxy-D-arabino-heptulosonate 7-phosphate synthase (DAH7PS) (R01826), EC 2.5.1.54
   H2O + Phosphoenolpyruvate (PEP) + D-Erythrose 4-phosphate (E4P) => Phosphate + 2-Dehydro-3-deoxy-D-arabino-heptonate 7-phosphate (DAH7P)  (cytosol)
   Genes: PF1690
   Evidence: PMID 16142893, 24602988
   Note: "DAH7PS is situated at a critical regulatory checkpoint, at which pathway input can be efficiently modulated to respond to changes in the concentration of pathway outputs."

17. 3-Dehydroquinate synthase type II (DHQS) (R03083), EC 4.2.3.4
   2-Dehydro-3-deoxy-D-arabino-heptonate 7-phosphate (DAH7P) <=> Phosphate + 3-Dehydroquinate (DHQ)  (cytosol)
   Genes: PF1691
   Evidence: PMID 21603259, 24602988

Genes: PF1709, PF1708, PF1710, PF0291, PF1689, PF1688, PF1700, PF1701, PF1690, PF1705, PF1694, PF1693, PF1691, PF1692, PF1699, PF1711, PF1707